KBase model GCF_000008045.1: Propanoate metabolism
Organism: Rickettsia typhi str. Wilmington
6 reactions and 2 genes.
The model file names no subsystems; reactions are grouped by the subsystem or pathway that their identifiers have in BiGG, VMH, KEGG or MetaCyc, so a group may be only a fragment of its pathway.

reaction | equation | compartment | EC | gene rule | PMID
rxn00670_c0: propanoyl-CoA:phosphate propanoyltransferase | Phosphate + Propionyl-CoA <=> CoA + Propionyl phosphate | cytosol | 2.3.1.-, 2.3.1.222, 2.3.1.8 | RT_RS00135 | -
rxn00985_c0: ATP:propanoate phosphotransferase | ATP + Propionate <=> ADP + Propionyl phosphate | cytosol | 2.7.2.1, 2.7.2.15 | RT_RS00130 | -
rxn00748_c0: glycerone-phosphate phosphate-lyase (methylglyoxal-forming) | Glycerone-phosphate => Phosphate + 2-Oxopropanal | cytosol | 4.2.3.3 | - | -
rxn00532_c0: 3-oxopropanoate:NADP+ oxidoreductase (CoA-malonylating) | NADP + CoA + 3-Oxopropanoate => NADPH + H+ + Malonyl-CoA | cytosol | 1.2.1.-, 1.2.1.18, 1.2.1.75 | - | -
rxn01615_c0: Propane-1,2-diol:NAD+ oxidoreductase | NADH + H+ + L-Lactaldehyde => NAD + 1,2-Propanediol | cytosol | 1.1.1.77 | - | -
rxn01709_c0: Propane-1,2-diol hydro-lyase | 1,2-Propanediol => H2O + Propanal | cytosol | 4.2.1.28 | - | -